MG1363_20190628_active_subnetwork (SystemsBioinformatics/ecmtool): genome-scale metabolic model of Lactococcus cremoris subsp. cremoris MG1363
File MG1363_20190628_active_subnetwork.xml in the GitHub repository SystemsBioinformatics/ecmtool.
Model "M_sbml_model" (Model Exported from COBRA Toolbox) generated with CBMPy (0.7.25.689) on Mon, 15 Jul 2019 11:01:07.

The model has 316 reactions, 329 metabolites and 257 genes. Metabolites by compartment: cytosol 290, extracellular space 39.

Subsystems (reactions, genes):
- Exchange: 44, 0
- Nucleotide Metabolism: 38, 36
- Fatty acids metabolism: 36, 14
- Transport without gpr: 24, 6
- Cell wall biogenesis: 22, 26
- Vitamin Cofactor biosynthesis: 20, 17
- Other: 14, 11
- Lipid metabolism: 10, 10
- Phenylalanine tyrosine and tryptophan metabolism: 9, 10
- Arginine metabolism: 9, 12
- Transport: 8, 24
- Pyruvate metabolism: 8, 12
- Glycolysis: 8, 11
- Threonine and Lysine metabolism: 7, 7
- Methionine metabolism: 7, 6
- Reactions with no subsystem: 7, 2
- Valine and isoleucine biosynthesis: 6, 6
- Pentose Phosphate Cycle: 6, 9
- Phospholipid metabolism: 5, 6
- Serine and glycine metabolism: 4, 4
- Sugar metabolism: 4, 5
- Glutamate and Glutamine metabolism: 4, 5
- Aspartate and Asparagine metabolism: 3, 3
- Alanine metabolism: 3, 3
- Amino Acid Metabolism: 3, 2
- Cysteine metabolism: 2, 1
- Proline metabolism: 2, 2
- Histidine metabolism: 1, 2
- TCA cycle I (prokaryotic): 1, 1
- Leucine biosynthesis: 1, 1

Biomass reaction biomass equation LLA specific: 0.00329 RNA biosynthesis lactis + 9.6e-05 diglucosyl 1 2 diacylglycerol + 0.00015 Lipoteichoic acid n16 with 0 38 ala and 062 gal + 1.3e-05 1 lysyl phosphatidyl glycerol lactis specific + 0.00074 DNA composition lactis specific + 0.0064 Polysaccharide units Lactis specific + 0.0002 Undecaprenyl_diphosphate + 1.3e-05 monoglucosyl 1 2 diacylglycerol + 0.004201 Protein for biomass lactis specific v3 + 0.119 peptidoglycan + 0.000138 Cardiolipin lactis specific + 6.1e-05 Phospatidylglycerol Lactis specific + 39.4 H2O + 1e-05 Thiamine_diphosphate + 0.002 Nicotinamide adenine dinucleotide + 39.4 ATP + 0.0002 Coenzyme_A + 1e-05 5 6 7 8 Tetrahydrofolate => 39.4 H + 39.4 ADP + 39.4 Phosphate